Andres (Talon-Jost/SynCom): arachidonate metabolites biosynthesis
Organism: an organism or community that the file does not name
10 reactions and 6 genes.

- H2O + Leukotriene C4 <=> L-Glutamate + LTD4 in the cytosol. leukotriene-C4 hydrolase (EC 2.3.2.2), encoded by gnl_DSMZ_unitig_0_quiver_consensus_5940337_5941956 or gnl_DSMZ_unitig_0_quiver_consensus_863820_865259. KEGG R09875; MetaNetX MNXR113275.
- NAD + 15(S)-HETE <=> H+ + NADH + 15-OxoETE in the cytosol. (15S)-15-Hydroxy-5,8,11-cis-13-trans-icosatetraenoate:NAD+ 15-oxidoreductase (EC 1.1.1.232), encoded by gnl_DSMZ_unitig_0_quiver_consensus_743352_742150. KEGG R04517; MetaNetX MNXR108941.
- NADP + 15(S)-HETE <=> H+ + NADPH + 15-OxoETE in the cytosol. (15S)-15-Hydroxy-5,8,11-cis-13-trans-icosatetraenoate:NADP+ 15-oxidoreductase (EC 1.1.1.232), encoded by gnl_DSMZ_unitig_0_quiver_consensus_743352_742150. KEGG R04518; MetaNetX MNXR108942.
- H+ + NADH + (5Z,13E)-11alpha-Hydroxy-9,15-dioxoprost-13-enoate => NAD + (5Z)-(15S)-11alpha-Hydroxy-9,15-dioxoprostanoate in the cytosol. (5Z)-(15S)-11alpha-hydroxy-9,15-dioxoprostanoate:NAD+ delta13-oxidoreductase (EC 1.3.1.48), encoded by gnl_DSMZ_unitig_0_quiver_consensus_1926558_1925557 or gnl_DSMZ_unitig_0_quiver_consensus_2084645_2085664. KEGG R04556; MetaNetX MNXR108964.
- H+ + NADPH + (5Z,13E)-11alpha-Hydroxy-9,15-dioxoprost-13-enoate => NADP + (5Z)-(15S)-11alpha-Hydroxy-9,15-dioxoprostanoate in the cytosol. (5Z)-(15S)-11alpha-hydroxy-9,15-dioxoprostanoate:NADP+ delta13-oxidoreductase (EC 1.3.1.48), encoded by gnl_DSMZ_unitig_0_quiver_consensus_1926558_1925557 or gnl_DSMZ_unitig_0_quiver_consensus_2084645_2085664. KEGG R04557; MetaNetX MNXR108965.
- H2O + Ethylene oxide => 1,2-Ethanediol in the cytosol. ethylene oxide hydrolase (EC 3.3.2.10), encoded by gnl_DSMZ_unitig_0_quiver_consensus_3208315_3209244. KEGG R05842; MetaNetX MNXR109878.
- H2O + 14,15-EET <=> 14,15-DHET in the cytosol. 14,15-EET hydrolase (EC 3.3.2.10), encoded by gnl_DSMZ_unitig_0_quiver_consensus_3208315_3209244. KEGG R07108; MetaNetX MNXR110816.
- H2O + 11,12-EET <=> 11,12-DHET in the cytosol. 11,12-EET hydrolase (EC 3.3.2.10), encoded by gnl_DSMZ_unitig_0_quiver_consensus_3208315_3209244. KEGG R07109; MetaNetX MNXR110817.
- H2O + 8,9-EET <=> 8,9-DHET in the cytosol. 8,9-EET hydrolase (EC 3.3.2.10), encoded by gnl_DSMZ_unitig_0_quiver_consensus_3208315_3209244. KEGG R07110; MetaNetX MNXR110818.
- H2O + 5,6-EET <=> 5,6-DHET in the cytosol. 5,6-EET hydrolase (EC 3.3.2.10), encoded by gnl_DSMZ_unitig_0_quiver_consensus_3208315_3209244. KEGG R07111; MetaNetX MNXR110819.